A KEGG organism pathway
Organism: Gordonia sp. NB41Y (Prokaryotes > Bacteria > Actinomycetota > Gordonia)
Derived from the reference map by orthology, which does not show that the pathway is active here.
Only part of this genome's gene assignments is listed here.

[Reactions]
  5-Aminopentanoate <=> 5-Oxopentanoate. 5-Aminopentanoate + 2-Oxoglutarate <=> 5-Oxopentanoate + L-Glutamate (R02274, EC 2.6.1.48). Catalysed by 4-aminobutyrate aminotransferase / (S)-3-amino-2-methylpropionate transaminase / 5-aminovalerate transaminase: gabT (Q9K23_08305).
  Enzyme N6-(dihydrolipoyl)lysine => Enzyme N6-(lipoyl)lysine. Enzyme N6-(dihydrolipoyl)lysine + NAD+ <=> Enzyme N6-(lipoyl)lysine + NADH + H+ (R07618, EC 1.8.1.4). Catalysed by dihydrolipoyl dehydrogenase: lpdA (Q9K23_09330).

This pathway is Lysine degradation - Gordonia sp. NB41Y.
KEGG pathway gon00310
Class: Metabolism > Amino acid metabolism
